Others in Bacillus cereus Rock3 42
Subsystem of AGORA2 Bacillus cereus Rock3 42, a genome-scale metabolic model of Bacillus cereus Rock3 42, version 2.01. It holds 3 reactions and 4 genes.

reaction | equation | compartment | EC | gene rule | PMID
RE3351C | 5-Hydroxyisourate + H2O ⇌ (R)-Allantoin + CO2 | cytosol | - | - | -
TPRDPCOAS: triphosphoribosyl-dephospho-CoA synthase | ATP + Dephospho-CoA + H+ ⇌ Adenine + 2-(5-triphosphoribosyl)-3-dephospho-CoA | cytosol | - | WP_000517538.1 or BCERE0021_RS18660 or BCERE0021_RS26015 | -
TRDOXOX: Peptide-methionine thioredoxin-disulfide S-oxidoreductase | H2O + Peptide-L-methionine + Oxidized thioredoxin ⇌ Peptide-L-methionine (R)-S-oxide + Reduced thioredoxin | cytosol | - | BCERE0021_RS26580 | -